AGORA2 Escherichia coli KTE27: Arginine and proline metabolism
Organism: Escherichia coli KTE27
44 reactions and 70 genes.

reaction | equation | compartment | EC | gene rule | PMID
1-Pyrroline-4-hydroxy-2-carboxylate aminohydrolase (decyclizing) | 1-Pyrroline-4-hydroxy-2-carboxylate + H2O + H+ ⇌ 2,5-Dioxopentanoate + Ammonium | cytosol | 3.5.4.22 | WEM_RS21740 | -
5-deoxyadenosine nuclosidase | 5-Deoxyadenosine + H2O → 5-deoxyribose + Adenine | cytosol | - | - | -
Trans-aconitate methyltransferase | trans-Aconitate + S-Adenosyl-L-methionine → E-3-carboxy-2-pentenedioate 6-methyl ester + S-Adenosyl-L-homocysteine | cytosol | 2.1.1.144 | WEM_RS12880 or WP_001286588.1 | -
S-Adenosyl-L-methionine:[myelin-basic-protein]-arginine N-omega methyltransferase | S-Adenosyl-L-methionine + [Myeline basic protein] L-arginine ⇌ S-Adenosyl-L-homocysteine + H+ + [Myeline basic protein] N(omega)-methyl-L-arginine | cytosol | - | WP_000096024.1 | -
acetylornithine transaminase | N(2)-acetyl-L-ornithine + 2-Oxoglutarate ⇌ 2-acetamido-5-oxopentanoate + L-glutamate | cytosol | 2.6.1.11 | 1169346.3.5085_7.peg | -
glutamate 5-kinase | ATP + L-glutamate → ADP + L-Glutamate 5-phosphate | cytosol | 2.7.2.11 | 1169346.3.312.peg | -
Glutamate-5-semialdehyde dehydrogenase, reversible | L-Glutamate 5-phosphate + H+ + NADPH ⇌ L-Glutamate 5-semialdehyde + NADP+ + phosphate | cytosol | 1.2.1.41 | WEM_RS22405 | -
ornithine transacetylase | N(2)-acetyl-L-ornithine + L-glutamate ⇌ N-acetyl-L-glutamate(2-) + Ornithine | cytosol | 2.3.1.35 | 1169346.3.5084_17.peg | -
acetylglutamate kinase | N-acetyl-L-glutamate(2-) + ATP → N-acetyl-L-gamma-glutamyl phosphate(3-) + ADP | cytosol | 2.7.2.8 | (WEM_RS00110 or WP_001295507.1) or (WEM_RS00110 or WP_001295507.1) | -
L-Arginine:glycine amidinotransferase | 4-Aminobutanoate + L-arginine ⇌ 4-Guanidinobutanoate + Ornithine | cytosol | - | WEM_RS23655 or WEM_RS08215 or WEM_RS19665 or WEM_RS00170 | -
4-Guanidinobutanoate amidinohydrolase | 4-Guanidinobutanoate + H2O ⇌ 4-Aminobutanoate + Urea | cytosol | - | WP_000069181.1 or WEM_RS22020 | -
Adenosylmethionine Decarboxylase | S-Adenosyl-L-methionine + H+ → S-Adenosylmethioninamine + CO2 | cytosol | 4.1.1.50 | WEM_RS23100 | -
allophanate hydrolase | Allophanate + H2O + 3 H+ → 2 CO2 + 2 Ammonium | cytosol | 3.5.1.54 | WEM_RS20185 and WEM_RS20190 | -
amidase | 4-Guanidinobutanamide + H2O → 4-Guanidinobutanoate + Ammonium | cytosol | 3.5.1.4 | WEM_RS22515 | -
amidase | H2O + 2-Phenylacetamide → Ammonium + phenylacetate | cytosol | 3.5.1.4 | WEM_RS22515 | -
amidase | Acetamide + H2O → Acetate + Ammonium | cytosol | 3.5.1.4 | WEM_RS22515 | -
amidase | Acrylamide + H2O → acrylate + Ammonium | cytosol | 3.5.1.4 | WEM_RS22515 | -
arginine decarboxylase | L-arginine + H+ → agmatinium(2+) + CO2 | cytosol | 4.1.1.19 | WEM_RS16525 or WEM_RS05635 or (WP_001295380.1 or WEM_RS16155 or WP_000671170.1 or WP_001557910.1) | -
agmatinase | agmatinium(2+) + H2O → Putrescine + Urea | cytosol | 3.5.3.11 | WP_000105562.1 or WEM_RS05645 | -
Spermidine:putrescine 4-aminobutyltransferase | Putrescine + Spermidine ⇌ trimethylenediaminium + Homospermidine | cytosol | - | WP_016235140.1 or WEM_RS00230 | -
Putrescine:putrescine 4-aminobutyltransferase (ammonia-forming) | 2 Putrescine ⇌ Homospermidine + Ammonium | cytosol | - | WP_016235140.1 or WEM_RS00230 | -
Putrescine Transaminase | 2-Oxoglutarate + Putrescine → 4-Aminobutanal + L-glutamate | cytosol | 2.6.1.29 | WP_001297164.1 or WEM_RS04520 | -
Arginine racemase | L-arginine ⇌ D-arginine | cytosol | - | WEM_RS00700 or WEM_RS08755 | -
Arginine succinyltransferase | L-arginine + Succinyl-CoA → CoA + H+ + N2-Succinyl-L-arginine | cytosol | 2.3.1.109 | WP_000989442.1 or WEM_RS11930 | -
Succinylarginine dihydrolase | 2 H2O + 2 H+ + N2-Succinyl-L-arginine → CO2 + 2 Ammonium + N2-Succinyl-L-ornithine | cytosol | 2.6.1.69 | WEM_RS11940 or WP_000994978.1 | -
Succinylornithine transaminase | 2-Oxoglutarate + N2-Succinyl-L-ornithine → L-glutamate + N2-Succinyl-L-glutamate 5-semialdehyde | cytosol | 2.6.1.81 | WEM_RS11925 | -
Succinylglutamic semialdehyde dehydrogenase | H2O + NAD+ + N2-Succinyl-L-glutamate 5-semialdehyde → 2 H+ + NADH + N2-Succinyl-L-glutamate | cytosol | 1.2.1.71 | WEM_RS11935 | -
Succinylglutamate desuccinylase | H2O + N2-Succinyl-L-glutamate → L-glutamate + Succinate | cytosol | 3.5.1.96 | (WEM_RS11945 or WP_000368521.1) or (WEM_RS11945 or WP_000368521.1) | -
Carbamate kinase | ATP + CO2 + Ammonium → ADP + Carbamoyl phosphate + 2 H+ | cytosol | - | WEM_RS22105 or WEM_RS21210 or WP_000037984.1 or WP_000661611.1 or WP_000855406.1 or WP_000240546.1 or WEM_RS00830 | -
N-acetylornithine carbamoyltransferase | N(2)-acetyl-L-ornithine + Carbamoyl phosphate → N-Acetyl-L-citrulline + phosphate | cytosol | 2.1.3.9 | WEM_RS08210 or WEM_RS00855 or WEM_RS05655 or WP_000098592.1 or WP_001088081.1 or WP_000087294.1 | -
Creatinine iminohydrolase | creatinine + H2O + H+ ⇌ N-Methylhydantoin + Ammonium | cytosol | - | WP_001176294.1 or WEM_RS13700 | -
L-Erythro-4-Hydroxyglutamate:2-Oxoglutarate Aminotransferase | 2-Oxoglutarate + erythro-4-hydroxy-L-glutamate(1-) → 4-hydroxy-2-oxoglutarate(2-) + L-glutamate | cytosol | 2.6.1.1 | WP_000462681.1 or WEM_RS19150 | -
2-dehydro-3-deoxy-phosphogluconate aldolase | 4-hydroxy-2-oxoglutarate(2-) ⇌ glyoxylate + Pyruvate | cytosol | 4.1.2.14 | (WEM_RS11460 and WEM_RS11460) or WEM_RS11460 | -
gamma-glutamyl-gamma aminobutyric acid dehydrogenase | gamma-glutamyl-gamma-butyraldehyde + H2O + NADP+ ⇌ gamma-glutamyl-gamma aminobutyric acid + 2 H+ + NADPH | cytosol | 1.2.1.- | WP_000799949.1 or WEM_RS02830 or WP_001289178.1 | -
Gamma-glutamyl-gamma aminobutyric acid dehydrogenase, NAD | gamma-glutamyl-gamma-butyraldehyde + H2O + NAD+ ⇌ gamma-glutamyl-gamma aminobutyric acid + 2 H+ + NADH | cytosol | 1.2.1.- | WP_000799949.1 or WP_001289178.1 or WEM_RS02830 | -
methylthioadenosine nucleosidase | 5-Methylthioadenosine + H2O → 5-Methylthio-D-ribose + Adenine | cytosol | 3.2.2.16 | WEM_RS22905 and WEM_RS22905 | -
L-ProlineNADP+ 5-oxidoreductase | NADP+ + L-proline ⇌ 1-Pyrroline-5-carboxylate + 2 H+ + NADPH | cytosol | 1.5.1.2 | WP_001331506.1 or WEM_RS21870 | -
L-ProlineNAD+ 5-Oxidoreductase | NAD+ + L-proline → 1-Pyrroline-5-carboxylate + 2 H+ + NADH | cytosol | 1.5.1.2, 1.5.99.8 | WEM_RS21870 or WP_001331506.1 | -
Proline Dehydrogenase | FAD + L-proline → 1-Pyrroline-5-carboxylate + FADH2 + H+ | cytosol | 1.5.-.-, 1.5.99.8 | WEM_RS18805 | -
Proline dehydrogenase (trans-4-Hydroxy-L-proline) | trans-4-hydroxy-L-proline + FAD ⇌ L-1-Pyrroline-3-hydroxy-5-carboxylate + FADH2 + H+ | cytosol | 1.5.99.8 | WEM_RS18805 | -
Glutathionylspermidine amidase | Glutathionylspermidine + H2O → Reduced glutathione + Spermidine | cytosol | 3.5.1.78 | WEM_RS04995 | -
Glutathionylspermidine synthetase | ATP + Reduced glutathione + Spermidine → ADP + Glutathionylspermidine + H+ + phosphate | cytosol | 6.3.1.8 | WEM_RS04995 | -
Spermidine acetyltransferase | Acetyl-CoA + Spermidine → N(1)-acetylspermidinium(2+) + CoA + H+ | cytosol | 2.3.1.57 | WP_001138584.1 or WEM_RS12720 | -
Spermidine acetyltransferase (N8) | Acetyl-CoA + Spermidine → CoA + H+ + N(8)-acetylspermidinium(2+) | cytosol | 2.3.1.57, 2.6.1.29 | WEM_RS12720 or WP_001138584.1 | -